Retinol metabolism in Ligilactobacillus agilis
Subsystem of Lactobacillus agilis strain UMNLA4 (Tjmoutinho/Lactobacillus), a genome-scale metabolic model of Ligilactobacillus agilis. It holds 4 reactions and 4 genes.
The model file names no subsystems; reactions are grouped by the subsystem or pathway that their identifiers have in BiGG, VMH, KEGG or MetaCyc, so a group may be only a fragment of its pathway.

- Palmitoyl-CoA + Retinol <-> CoA + Retinol palmitate in the cytosol. Palmitoyl-CoA:retinol O-acyltransferase (EC 2.3.1.76), encoded by 1601_._13_._peg_._1964.
- Retinol + Acyl-CoA <-> CoA + H+ + Retinyl ester in the cytosol. Acyl-CoA:retinol O-acyltransferase (EC 2.3.1.76), encoded by 1601_._13_._peg_._1964.
- NAD + Retinol <-> NADH + H+ + Retinal in the cytosol. Retinol:NAD+ oxidoreductase (EC 1.1.1.1, 1.1.1.105), encoded by 1601_._13_._peg_._1467 or 1601_._13_._peg_._802 or 1601_._13_._peg_._873.
- Palmitoyl-CoA + 11-cis-Retinol <-> CoA + 11-cis-Retinyl palmitate in the cytosol. Palmitoyl-CoA:retinol O-acyltransferase (EC 2.3.1.76), encoded by 1601_._13_._peg_._1964.